One subsystem of AGORA2 Bifidobacterium animalis subsp lactis HN019, a genome-scale metabolic model of Bifidobacterium animalis subsp lactis HN019, version 2.01: 8 reactions and 15 genes.

- 3,4-Dihydroxymandelaldehyde + H+ + NADH ⇌ 3,4-Dihydroxyphenylethyleneglycol + NAD+ in the cytosol. 3, 4-Dihydroxyphenylethyleneglycol:NAD+ Oxidoreductase (EC 1.1.1.1), encoded by BIFLAC_RS04610 or WP_014482678.1 or BIFLAC_RS03055.
- 2-Hydroxyhepta-2-4-dienedioate ⇌ 2-Oxohept-3-ene-1,7-dioate in the cytosol. 2-hydroxyhepta-2,4-diene-1,7-dioate isomerase (EC 4.1.1.68), encoded by WP_004219108.1.
- L-Arogenate + NAD+ ⇌ CO2 + NADH + L-tyrosine in the cytosol. Arogenate dehydrogenase (NAD+) (EC 1.3.1.43), encoded by 486409.3.1141_22.peg.
- L-Arogenate + NADP+ ⇌ CO2 + NADPH + L-tyrosine in the cytosol. Arogenate dehydrogenase (NADP+) (EC 1.3.1.78), encoded by BIFLAC_RS05715.
- 2-Oxoglutarate + L-tyrosine ⇌ 3-(4-hydroxyphenyl)pyruvate + L-glutamate in the cytosol. Tyrosine Transaminase (EC 2.6.1.1, 2.6.1.5, 2.6.1.57, 2.6.1.9), encoded by 486409.3.1017_21.peg or 486409.3.1064_20.peg or 486409.3.479_21_16.peg or 486409.3.479_21_16.peg or 486409.3.533_21.peg.
- Maleylpyruvate ⇌ 3-Fumarylpyruvate in the cytosol. 3-Maleylpyruvate cis-trans-isomerase, encoded by WP_004217723.1 or WP_012619787.1.
- NADP+ + Prephenate → 3-(4-hydroxyphenyl)pyruvate + CO2 + NADPH in the cytosol. PrephenateNADP+ oxidoreductase(decarboxylating) (EC 1.3.1.13), encoded by WP_004218709.1.
- ATP + H+ + Protein tyrosine ⇌ Protein Tyrosine Phosphate + ADP in the cytosol. ATP:[protein]-L-tyrosine O-phosphotransferase (receptor-type), encoded by WP_004268665.1 or WP_004218683.1.

Subsystem: Tyrosine metabolism